Beta-alanine metabolism in Pseudomonas putida BIRD 1
Subsystem of AGORA2 Pseudomonas putida BIRD 1, a genome-scale metabolic model of Pseudomonas putida BIRD 1, version 2.01. It holds 5 reactions and 14 genes.
Reactions are grouped by the subsystem they have in other AGORA2 strains.

reaction | equation | compartment | EC | gene rule | PMID
ABUTD: Aminobutyraldehyde Dehydrogenase | 4-Aminobutanal + Water + Nicotinamide adenine dinucleotide → 4-Aminobutanoate + 2 proton + Nicotinamide adenine dinucleotide - reduced | cytoplasm | 1.2.1.-, 1.2.1.19, 1.2.1.3 | PPUBIRD1_RS02995 or PPUBIRD1_RS10695 or PPUBIRD1_RS15200 or PPUBIRD1_RS11810 or PPUBIRD1_RS10895 or PPUBIRD1_RS25585 or PPUBIRD1_RS03825 or PPUBIRD1_RS15655 or PPUBIRD1_RS24795 or PPUBIRD1_RS20635 | -
ABUTR: 4-Aminobutyraldehyde:nad[c]+ oxidoreductase | 4-Aminobutanal + Water + Nicotinamide adenine dinucleotide phosphate ⇌ 4-Aminobutanoate + 2 proton + Nicotinamide adenine dinucleotide phosphate - reduced | cytoplasm | 1.2.1.3 | PPUBIRD1_RS11810 or PPUBIRD1_RS10895 or PPUBIRD1_RS10695 or PPUBIRD1_RS02995 or PPUBIRD1_RS15200 or PPUBIRD1_RS24795 or PPUBIRD1_RS03825 or PPUBIRD1_RS25585 or PPUBIRD1_RS15655 | -
ASP1DC: Aspartate 1-Decarboxylase | L-aspartate + proton → beta-alanine + Carbon dioxide | cytoplasm | 4.1.1.11, 4.1.1.15 | - | -
APATr: B-alanine-pyruvate aminotransferase | beta-alanine + Pyruvate ⇌ L-alanine + 3-oxopropanoate | cytoplasm | 2.6.1.18 | PPUBIRD1_RS03250 or PPUBIRD1_RS15660 or PPUBIRD1_RS25110 or PPUBIRD1_RS17600 | -
BAMPPALDOX: Beta-Aminopropion Aldehyde:NAD+ Oxidoreductase | beta-Aminopropion aldehyde + Water + Nicotinamide adenine dinucleotide → beta-alanine + 2 proton + Nicotinamide adenine dinucleotide - reduced | cytoplasm | - | PPUBIRD1_RS11810 or PPUBIRD1_RS10895 or PPUBIRD1_RS10695 or PPUBIRD1_RS02995 or PPUBIRD1_RS15200 or PPUBIRD1_RS24795 or PPUBIRD1_RS03825 or PPUBIRD1_RS25585 or PPUBIRD1_RS15655 | -

Genes: PPUBIRD1_RS02995, PPUBIRD1_RS10695, PPUBIRD1_RS15200, PPUBIRD1_RS11810, PPUBIRD1_RS10895, PPUBIRD1_RS25585, PPUBIRD1_RS03825, PPUBIRD1_RS15655, PPUBIRD1_RS24795, PPUBIRD1_RS20635, PPUBIRD1_RS03250, PPUBIRD1_RS15660, PPUBIRD1_RS25110, PPUBIRD1_RS17600